Microbial metabolism in diverse environments - Rhodococcus pyridinivorans TG9 (part 3 of 3)
KEGG pathway rby01120
Organism: Rhodococcus pyridinivorans TG9 (Prokaryotes > Bacteria > Actinomycetota > Rhodococcus)
Genes are placed on KEGG's reference pathway by orthology. The organism may not use every step.

Further reactions:
O-Phospho-L-homoserine <=> L-Threonine. O-Phospho-L-homoserine + H2O <=> L-Threonine + Orthophosphate (R01466, EC 4.2.3.1). Catalysed by threonine synthase: CEJ39_10490.
L-Homoserine <=> L-Aspartate 4-semialdehyde. L-Homoserine + NAD+ <=> L-Aspartate 4-semialdehyde + NADH + H+ (R01773, EC 1.1.1.3). Catalysed by homoserine dehydrogenase: CEJ39_10485.
L-Homoserine <=> L-Aspartate 4-semialdehyde. L-Homoserine + NADP+ <=> L-Aspartate 4-semialdehyde + NADPH + H+ (R01775, EC 1.1.1.3). Catalysed by homoserine dehydrogenase: CEJ39_10485.
L-Homoserine <=> O-Succinyl-L-homoserine. Succinyl-CoA + L-Homoserine <=> CoA + O-Succinyl-L-homoserine (R01777, EC 2.3.1.46). Catalysed by homoserine O-acetyltransferase/O-succinyltransferase: CEJ39_00250, CEJ39_18980.
Androstenedione <=> Androsta-1,4-diene-3,17-dione. Androstenedione + Acceptor <=> Androsta-1,4-diene-3,17-dione + Reduced acceptor (R09884, EC 1.3.99.4). Catalysed by 3-oxosteroid 1-dehydrogenase: CEJ39_05375, CEJ39_21530, CEJ39_21565.
Androsta-1,4-diene-3,17-dione <=> 9alpha-Hydroxyandrosta-1,4-diene-3,17-dione. Androsta-1,4-diene-3,17-dione + 2 Reduced ferredoxin + 2 H+ + Oxygen <=> 9alpha-Hydroxyandrosta-1,4-diene-3,17-dione + 2 Oxidized ferredoxin + H2O (R09860, EC 1.14.15.30). Catalysed by 3-ketosteroid 9alpha-monooxygenase subunit A: CEJ39_05385, CEJ39_05605, CEJ39_21920; 3-ketosteroid 9alpha-monooxygenase subunit B: CEJ39_05620, CEJ39_19740.
3-Hydroxy-9,10-secoandrosta-1,3,5(10)-triene-9,17-dione <=> 3,4-Dihydroxy-9,10-secoandrosta-1,3,5(10)-triene-9,17-dione. 3-Hydroxy-9,10-secoandrosta-1,3,5(10)-triene-9,17-dione + Reduced FMN + Oxygen <=> 3,4-Dihydroxy-9,10-secoandrosta-1,3,5(10)-triene-9,17-dione + FMN + H2O (R09819, EC 1.14.14.12). Catalysed by 3-hydroxy-9,10-secoandrosta-1,3,5(10)-triene-9,17-dione monooxygenase: CEJ39_05390, CEJ39_05645, CEJ39_21890.
3,4-Dihydroxy-9,10-secoandrosta-1,3,5(10)-triene-9,17-dione <=> 3-Hydroxy-5,9,17-trioxo-4,5:9,10-disecoandrosta-1(10),2-dien-4-oate. 3,4-Dihydroxy-9,10-secoandrosta-1,3,5(10)-triene-9,17-dione + Oxygen <=> 3-Hydroxy-5,9,17-trioxo-4,5:9,10-disecoandrosta-1(10),2-dien-4-oate (R04597, EC 1.13.11.25). Catalysed by 3,4-dihydroxy-9,10-secoandrosta-1,3,5(10)-triene-9,17-dione 4,5-dioxygenase: CEJ39_05400, CEJ39_05650, bphC (CEJ39_21895).
Links 3-Hydroxy-5,9,17-trioxo-4,5:9,10-disecoandrosta-1(10),2-dien-4-oate and 3-[(3aS,4S,7aS)-7a-Methyl-1,5-dioxo-octahydro-1H-inden-4-yl]propanoate. 3-Hydroxy-5,9,17-trioxo-4,5:9,10-disecoandrosta-1(10),2-dien-4-oate + H2O <=> 3-[(3aS,4S,7aS)-7a-Methyl-1,5-dioxo-octahydro-1H-inden-4-yl]propanoate + (2Z,4Z)-2-Hydroxyhexa-2,4-dienoate (R09883, EC 3.7.1.17). Catalysed by 4,5:9,10-diseco-3-hydroxy-5,9,17-trioxoandrosta-1(10),2-diene-4-oate hydrolase: CEJ39_05395.
3-[(3aS,4S,7aS)-7a-Methyl-1,5-dioxo-octahydro-1H-inden-4-yl]propanoate <=> 3-[(3aS,4S,7aS)-7a-Methyl-1,5-dioxo-octahydro-1H-inden-4-yl]propanoyl-CoA. ATP + 3-[(3aS,4S,7aS)-7a-Methyl-1,5-dioxo-octahydro-1H-inden-4-yl]propanoate + CoA <=> AMP + Diphosphate + 3-[(3aS,4S,7aS)-7a-Methyl-1,5-dioxo-octahydro-1H-inden-4-yl]propanoyl-CoA (R10769, EC 6.2.1.41). Catalysed by HIP---CoA ligase: CEJ39_05495.
(S)-Lactate <=> Pyruvate. (S)-Lactate + NAD+ <=> Pyruvate + NADH + H+ (R00703, EC 1.1.1.27). Catalysed by L-lactate dehydrogenase: CEJ39_12660.
(4R,7R)-4-Isopropenyl-7-methyl-2-oxo-oxepanone <=> (3R)-6-Hydroxy-3-isopropenyl-heptanoate. (4R,7R)-4-Isopropenyl-7-methyl-2-oxo-oxepanone + H2O <=> (3R)-6-Hydroxy-3-isopropenyl-heptanoate (R06390, EC 3.1.1.83). Catalysed by epsilon-lactone hydrolase: CEJ39_00900, CEJ39_09270.
epsilon-Caprolactone <=> 6-Hydroxyhexanoic acid. epsilon-Caprolactone + H2O <=> 6-Hydroxyhexanoic acid (R03751, EC 3.1.1.83). Catalysed by epsilon-lactone hydrolase: CEJ39_00900, CEJ39_09270.
4-Hydroxyphenylacetate <=> 3,4-Dihydroxyphenylacetate. 4-Hydroxyphenylacetate + Oxygen + NADH + H+ <=> 3,4-Dihydroxyphenylacetate + NAD+ + H2O (R02698, EC 1.14.14.9). Catalysed by 4-hydroxyphenylacetate 3-monooxygenase: CEJ39_00005, CEJ39_00940.
N-Succinyl-LL-2,6-diaminoheptanedioate <=> LL-2,6-Diaminoheptanedioate. N-Succinyl-LL-2,6-diaminoheptanedioate + H2O <=> Succinate + LL-2,6-Diaminoheptanedioate (R02734, EC 3.5.1.18). Catalysed by succinyl-diaminopimelate desuccinylase: CEJ39_09075.
LL-2,6-Diaminoheptanedioate <=> meso-2,6-Diaminoheptanedioate (R02735, EC 5.1.1.7). Catalysed by diaminopimelate epimerase: dapF (CEJ39_11635), CEJ39_12325.
meso-2,6-Diaminoheptanedioate <=> L-Lysine. meso-2,6-Diaminoheptanedioate <=> L-Lysine + CO2 (R00451, EC 4.1.1.20). Catalysed by diaminopimelate decarboxylase: lysA (CEJ39_10480).
D-Fructose <=> D-Fructose 1-phosphate. Protein N(pi)-phospho-L-histidine + D-Fructose <=> Protein histidine + D-Fructose 1-phosphate (R03232, EC 2.7.1.202). Catalysed by fructose PTS system EIIBC or EIIC component: CEJ39_12345.
2-Carboxy-2,5-dihydro-5-oxofuran-2-acetate <=> 3-Carboxy-cis,cis-muconate (R03307, EC 5.5.1.2). Catalysed by 3-carboxy-cis,cis-muconate cycloisomerase: pcaB (CEJ39_00730).
2-Carboxy-2,5-dihydro-5-oxofuran-2-acetate <=> 2-Oxo-2,3-dihydrofuran-5-acetate. 2-Carboxy-2,5-dihydro-5-oxofuran-2-acetate <=> 2-Oxo-2,3-dihydrofuran-5-acetate + CO2 (R03470, EC 4.1.1.44). Catalysed by 4-carboxymuconolactone decarboxylase: CEJ39_06580, CEJ39_08380; 3-oxoadipate enol-lactonase / 4-carboxymuconolactone decarboxylase: CEJ39_00735.
D-Allose 6-phosphate <=> D-Allulose 6-phosphate (R09030, EC 5.3.1.6). Catalysed by ribose 5-phosphate isomerase B: CEJ39_11135.
3-Hydroxy-3-(4-methylpent-3-en-1-yl)glutaryl-CoA <=> 7-Methyl-3-oxo-6-octenoyl-CoA. 3-Hydroxy-3-(4-methylpent-3-en-1-yl)glutaryl-CoA <=> 7-Methyl-3-oxo-6-octenoyl-CoA + Acetate (R08090, EC 4.1.3.4). Catalysed by hydroxymethylglutaryl-CoA lyase: CEJ39_09475.
7-Methyl-3-oxo-6-octenoyl-CoA <=> 5-Methylhex-4-enoyl-CoA + Acetyl-CoA. 7-Methyl-3-oxo-6-octenoyl-CoA + CoA <=> 5-Methylhex-4-enoyl-CoA + Acetyl-CoA (R08091, EC 2.3.1.16). Catalysed by acetyl-CoA acyltransferase: CEJ39_02055.
(2E)-5-Methylhexa-2,4-dienoyl-CoA <=> 3-Hydroxy-5-methylhex-4-enoyl-CoA. (2E)-5-Methylhexa-2,4-dienoyl-CoA + H2O <=> 3-Hydroxy-5-methylhex-4-enoyl-CoA (R08093, EC 4.2.1.17). Catalysed by enoyl-CoA hydratase: CEJ39_10405, CEJ39_17855; 3-hydroxyacyl-CoA dehydrogenase / enoyl-CoA hydratase / 3-hydroxybutyryl-CoA epimerase: CEJ39_04525.
3-Hydroxy-5-methylhex-4-enoyl-CoA <=> 5-Methyl-3-oxo-4-hexenoyl-CoA. 3-Hydroxy-5-methylhex-4-enoyl-CoA + NAD+ <=> 5-Methyl-3-oxo-4-hexenoyl-CoA + NADH + H+ (R08094, EC 1.1.1.35). Catalysed by 3-hydroxyacyl-CoA dehydrogenase: CEJ39_18055; 3-hydroxyacyl-CoA dehydrogenase / enoyl-CoA hydratase / 3-hydroxybutyryl-CoA epimerase: CEJ39_04525.
5-Methyl-3-oxo-4-hexenoyl-CoA <=> 3-Methylcrotonyl-CoA. 5-Methyl-3-oxo-4-hexenoyl-CoA + CoA <=> 3-Methylcrotonyl-CoA + Acetyl-CoA (R08095, EC 2.3.1.16). Catalysed by acetyl-CoA acyltransferase: CEJ39_02055.
2-Chloromaleylacetate <=> 2-Maleylacetate. 2-Chloromaleylacetate + NADH <=> 2-Maleylacetate + NAD+ + Cl- (R05355, EC 1.3.1.32). Catalysed by maleylacetate reductase: CEJ39_07955, CEJ39_21870.
O-Phospho-L-serine <=> 3-Phosphonooxypyruvate. O-Phospho-L-serine + 2-Oxoglutarate <=> 3-Phosphonooxypyruvate + L-Glutamate (R04173, EC 2.6.1.52). Catalysed by phosphoserine aminotransferase: CEJ39_07140.
2,3,4,5-Tetrahydrodipicolinate <=> (2S,4S)-4-Hydroxy-2,3,4,5-tetrahydrodipicolinate. 2,3,4,5-Tetrahydrodipicolinate + NAD+ + H2O <=> (2S,4S)-4-Hydroxy-2,3,4,5-tetrahydrodipicolinate + NADH + H+ (R04198, EC 1.17.1.8). Catalysed by 4-hydroxy-tetrahydrodipicolinate reductase: CEJ39_12155.
2,3,4,5-Tetrahydrodipicolinate <=> (2S,4S)-4-Hydroxy-2,3,4,5-tetrahydrodipicolinate. 2,3,4,5-Tetrahydrodipicolinate + NADP+ + H2O <=> (2S,4S)-4-Hydroxy-2,3,4,5-tetrahydrodipicolinate + NADPH + H+ (R04199, EC 1.17.1.8). Catalysed by 4-hydroxy-tetrahydrodipicolinate reductase: CEJ39_12155.
3-Chloro-cis,cis-muconate <=> Protoanemonin. 3-Chloro-cis,cis-muconate <=> Protoanemonin + Hydrochloric acid + CO2 (R05390, EC 5.5.1.1). Catalysed by muconate cycloisomerase: CEJ39_00915.
Protoanemonin <=> cis-Acetylacrylate. Protoanemonin + H2O <=> cis-Acetylacrylate (R05510, EC 3.1.1.45). Catalysed by carboxymethylenebutenolidase: CEJ39_22740.
2-Bromomaleylacetate <=> 2-Maleylacetate. 2-Bromomaleylacetate + NADH + H+ <=> 2-Maleylacetate + NAD+ + Bromide (R07781, EC 1.3.1.32). Catalysed by maleylacetate reductase: CEJ39_07955, CEJ39_21870.
2,3,4,5-Tetrahydrodipicolinate <=> N-Succinyl-2-L-amino-6-oxoheptanedioate. Succinyl-CoA + 2,3,4,5-Tetrahydrodipicolinate + H2O <=> CoA + N-Succinyl-2-L-amino-6-oxoheptanedioate (R04365, EC 2.3.1.117). Catalysed by 2,3,4,5-tetrahydropyridine-2,6-dicarboxylate N-succinyltransferase: dapD (CEJ39_09070).
N-Succinyl-LL-2,6-diaminoheptanedioate <=> N-Succinyl-2-L-amino-6-oxoheptanedioate. N-Succinyl-LL-2,6-diaminoheptanedioate + 2-Oxoglutarate <=> N-Succinyl-2-L-amino-6-oxoheptanedioate + L-Glutamate (R04475, EC 2.6.1.17). Catalysed by acetylornithine/N-succinyldiaminopimelate aminotransferase: CEJ39_15520; N-succinyldiaminopimelate aminotransferase: CEJ39_06845.
cis-4-Carboxymethylenebut-2-en-4-olide <=> 2-Maleylacetate. cis-4-Carboxymethylenebut-2-en-4-olide + H2O <=> 2-Maleylacetate (R03893, EC 3.1.1.45). Catalysed by carboxymethylenebutenolidase: CEJ39_22740.
Chloroacetaldehyde <=> Chloroacetic acid. Chloroacetaldehyde + NAD+ + H2O <=> Chloroacetic acid + NADH + H+ (R05286, EC 1.2.1.3). Catalysed by aldehyde dehydrogenase (NAD+): CEJ39_06595, CEJ39_10155, CEJ39_22480.
Chloroacetic acid <=> Glycolate. Chloroacetic acid + H2O <=> Glycolate + Hydrochloric acid (R05287, EC 3.8.1.2, 3.8.1.3). Catalysed by 2-haloacid dehalogenase: CEJ39_21330; haloacetate dehalogenase: CEJ39_01820, CEJ39_14295.
4-Methylmuconolactone <=> 3-Methyl-cis,cis-hexadienedioate (R05300, EC 5.5.1.1). Catalysed by muconate cycloisomerase: CEJ39_00915.
trans-3-Chloro-2-propene-1-ol <=> trans-3-Chloroallyl aldehyde. trans-3-Chloro-2-propene-1-ol + NAD+ <=> trans-3-Chloroallyl aldehyde + NADH + H+ (R05233, EC 1.1.1.1). Catalysed by S-(hydroxymethyl)glutathione dehydrogenase / alcohol dehydrogenase: CEJ39_17035; alcohol dehydrogenase, propanol-preferring: CEJ39_22035.
trans-3-Chloroallyl aldehyde <=> trans-3-Chloroacrylic acid. trans-3-Chloroallyl aldehyde + H2O <=> trans-3-Chloroacrylic acid + 2 H+ (R05237, EC 1.2.1.3). Catalysed by aldehyde dehydrogenase (NAD+): CEJ39_06595, CEJ39_10155, CEJ39_22480.
cis-3-Chloro-2-propene-1-ol <=> cis-3-Chloroallyl aldehyde. cis-3-Chloro-2-propene-1-ol + NAD+ <=> cis-3-Chloroallyl aldehyde + NADH + H+ (R05234, EC 1.1.1.1). Catalysed by S-(hydroxymethyl)glutathione dehydrogenase / alcohol dehydrogenase: CEJ39_17035; alcohol dehydrogenase, propanol-preferring: CEJ39_22035.
cis-3-Chloroallyl aldehyde <=> cis-3-Chloroacrylic acid. cis-3-Chloroallyl aldehyde + H2O <=> cis-3-Chloroacrylic acid + 2 H+ (R05238, EC 1.2.1.3). Catalysed by aldehyde dehydrogenase (NAD+): CEJ39_06595, CEJ39_10155, CEJ39_22480.
Benzoylacetyl-CoA <=> Benzoyl-CoA. Benzoylacetyl-CoA + CoA <=> Benzoyl-CoA + Acetyl-CoA (R05506, EC 2.3.1.16). Catalysed by acetyl-CoA acyltransferase: CEJ39_02055.
Phenylpropanoate <=> cis-3-(Carboxy-ethyl)-3,5-cyclo-hexadiene-1,2-diol. Phenylpropanoate + Oxygen + NADH + H+ <=> cis-3-(Carboxy-ethyl)-3,5-cyclo-hexadiene-1,2-diol + NAD+ (R06782, EC 1.14.12.19). Catalysed by 3-phenylpropionate/trans-cinnamate dioxygenase ferredoxin reductase component: CEJ39_04450, CEJ39_11120, CEJ39_16905; 3-phenylpropionate/trans-cinnamate dioxygenase ferredoxin component: CEJ39_04440.
4-Chlorocatechol <=> 3-Chloro-cis,cis-muconate. 4-Chlorocatechol + Oxygen <=> 3-Chloro-cis,cis-muconate (R04258, EC 1.13.11.1). Catalysed by catechol 1,2-dioxygenase: catA.
cis-2-Chloro-4-carboxymethylenebut-2-en-1,4-olide <=> 2-Chloromaleylacetate. cis-2-Chloro-4-carboxymethylenebut-2-en-1,4-olide + H2O <=> 2-Chloromaleylacetate (R05511, EC 3.1.1.45). Catalysed by carboxymethylenebutenolidase: CEJ39_22740.
trans-4-Carboxymethylenebut-2-en-4-olide <=> 2-Maleylacetate. trans-4-Carboxymethylenebut-2-en-4-olide + H2O <=> 2-Maleylacetate (R06838, EC 3.1.1.45). Catalysed by carboxymethylenebutenolidase: CEJ39_22740.
Urea-1-carboxylate <=> CO2. Urea-1-carboxylate + H2O <=> 2 CO2 + 2 Ammonia (R00005, EC 3.5.1.54). Catalysed by allophanate hydrolase: atzF (CEJ39_20695).
Trimethylamine N-oxide <=> Trimethylamine. Trimethylamine + NADPH + H+ + Oxygen <=> Trimethylamine N-oxide + NADP+ + H2O (R05623, EC 1.14.13.148). Catalysed by trimethylamine monooxygenase: CEJ39_10890.
(4S,7R)-4-Isopropenyl-7-methyl-2-oxo-oxepanone <=> (3S)-6-Hydroxy-3-isopropenyl-heptanoate. (4S,7R)-4-Isopropenyl-7-methyl-2-oxo-oxepanone + H2O <=> (3S)-6-Hydroxy-3-isopropenyl-heptanoate (R06392, EC 3.1.1.83). Catalysed by epsilon-lactone hydrolase: CEJ39_00900, CEJ39_09270.
Limonene-1,2-epoxide <=> Limonene-1,2-diol. Limonene-1,2-epoxide + H2O <=> Limonene-1,2-diol (R05784, EC 3.3.2.8). Catalysed by limonene-1,2-epoxide hydrolase: CEJ39_08385, CEJ39_10455.
2,5-Dichloro-carboxymethylenebut-2-en-4-olide <=> 2,5-Dichloro-4-oxohex-2-enedioate. 2,5-Dichloro-carboxymethylenebut-2-en-4-olide + H2O <=> 2,5-Dichloro-4-oxohex-2-enedioate (R06835, EC 3.1.1.45). Catalysed by carboxymethylenebutenolidase: CEJ39_22740.
2,5-Dichloro-4-oxohex-2-enedioate <=> 2-Chloro-3-oxoadipate. 2,5-Dichloro-4-oxohex-2-enedioate + 2 NADH + 2 H+ <=> 2-Chloro-3-oxoadipate + Hydrochloric acid + 2 NAD+ (R06848, EC 1.3.1.32). Catalysed by maleylacetate reductase: CEJ39_07955, CEJ39_21870.
1-Hydroxymethylnaphthalene <=> 1-Naphthaldehyde. 1-Hydroxymethylnaphthalene + NAD+ <=> 1-Naphthaldehyde + NADH + H+ (R06917, EC 1.1.1.1). Catalysed by S-(hydroxymethyl)glutathione dehydrogenase / alcohol dehydrogenase: CEJ39_17035; alcohol dehydrogenase, propanol-preferring: CEJ39_22035.
(2-Naphthyl)methanol <=> 2-Naphthaldehyde. (2-Naphthyl)methanol + NAD+ <=> 2-Naphthaldehyde + NADH + H+ (R06927, EC 1.1.1.1). Catalysed by S-(hydroxymethyl)glutathione dehydrogenase / alcohol dehydrogenase: CEJ39_17035; alcohol dehydrogenase, propanol-preferring: CEJ39_22035.
2-Phenylacetamide <=> Phenylacetic acid. 2-Phenylacetamide + H2O <=> Phenylacetic acid + Ammonia (R02540, EC 3.5.1.4). Catalysed by amidase: CEJ39_17315, CEJ39_23320.
Thiobenzamide <=> Thiobenzamide S-oxide. Thiobenzamide + Oxygen + NADPH + H+ <=> Thiobenzamide S-oxide + NADP+ + H2O (R07836, EC 1.14.13.-). Catalysed by monooxygenase: CEJ39_02725, CEJ39_09615.
Thiobenzamide S-oxide <=> Thiobenzamide S,S-dioxide. Thiobenzamide S-oxide + NADPH + H+ + Oxygen <=> Thiobenzamide S,S-dioxide + NADP+ + H2O (R07837, EC 1.14.13.-). Catalysed by monooxygenase: CEJ39_02725, CEJ39_09615.
Benzamide <=> Benzoate. Benzamide + H2O <=> Benzoate + Ammonia (R05590, EC 3.5.1.4). Catalysed by amidase: CEJ39_17315, CEJ39_23320.
Trinitrotoluene <=> 4-Hydroxylamino-2,6-dinitrotoluene. Trinitrotoluene + 2 NADPH + 2 H+ <=> 4-Hydroxylamino-2,6-dinitrotoluene + 2 NADP+ + H2O (R08014, EC 1.-.-.-). Catalysed by N-ethylmaleimide reductase: CEJ39_13895.
Trinitrotoluene <=> 4-Hydroxylamino-2,6-dinitrotoluene. Trinitrotoluene + 2 NADH + 2 H+ <=> 4-Hydroxylamino-2,6-dinitrotoluene + 2 NAD+ + H2O (R08017, EC 1.-.-.-). Catalysed by N-ethylmaleimide reductase: CEJ39_13895.
Trinitrotoluene <=> 2-Hydroxylamino-4,6-dinitrotoluene. Trinitrotoluene + 2 NADH + 2 H+ <=> 2-Hydroxylamino-4,6-dinitrotoluene + 2 NAD+ + H2O (R08042, EC 1.-.-.-). Catalysed by N-ethylmaleimide reductase: CEJ39_13895.
2-Fluorobenzoate <=> 2-Fluorocyclohexadiene-cis,cis-1,2-diol-1-carboxylate. 2-Fluorobenzoate + NADH + H+ + Oxygen <=> 2-Fluorocyclohexadiene-cis,cis-1,2-diol-1-carboxylate + NAD+ (R08100, EC 1.14.12.10). Catalysed by benzoate/toluate 1,2-dioxygenase subunit alpha: benA; benzoate/toluate 1,2-dioxygenase subunit beta: benB; benzoate/toluate 1,2-dioxygenase reductase component: CEJ39_00975.
2-Fluorobenzoate <=> 6-Fluorocyclohexadiene-cis,cis-1,2-diol-1-carboxylate. 2-Fluorobenzoate + NADH + H+ + Oxygen <=> 6-Fluorocyclohexadiene-cis,cis-1,2-diol-1-carboxylate + NAD+ (R08101, EC 1.14.12.10). Catalysed by benzoate/toluate 1,2-dioxygenase subunit alpha: benA; benzoate/toluate 1,2-dioxygenase subunit beta: benB; benzoate/toluate 1,2-dioxygenase reductase component: CEJ39_00975.
3-Fluorocatechol <=> 2-Fluoro-cis,cis-muconate. 3-Fluorocatechol + Oxygen <=> 2-Fluoro-cis,cis-muconate (R08114, EC 1.13.11.1). Catalysed by catechol 1,2-dioxygenase: catA.
5-Fluoromuconolactone <=> 2-Maleylacetate. 5-Fluoromuconolactone + H2O <=> 2-Maleylacetate + Hydrofluoric acid (R08120, EC 3.1.1.45). Catalysed by carboxymethylenebutenolidase: CEJ39_22740.
4-Fluorocatechol <=> 3-Fluoro-cis,cis-muconate. 4-Fluorocatechol + Oxygen <=> 3-Fluoro-cis,cis-muconate (R08115, EC 1.13.11.1). Catalysed by catechol 1,2-dioxygenase: catA.
3-Fluoro-cis,cis-muconate <=> 4-Fluoromuconolactone (R08116, EC 5.5.1.1). Catalysed by muconate cycloisomerase: CEJ39_00915.
4-Fluoromuconolactone <=> 2-Maleylacetate. 4-Fluoromuconolactone + H2O <=> 2-Maleylacetate + Hydrofluoric acid (R08121, EC 3.1.1.45). Catalysed by carboxymethylenebutenolidase: CEJ39_22740.
3-Fluorobenzoate <=> 3-Fluorocyclohexadiene-cis,cis-1,2-diol-1-carboxylate. 3-Fluorobenzoate + NADH + Oxygen + H+ <=> 3-Fluorocyclohexadiene-cis,cis-1,2-diol-1-carboxylate + NAD+ (R08108, EC 1.14.12.10). Catalysed by benzoate/toluate 1,2-dioxygenase subunit alpha: benA; benzoate/toluate 1,2-dioxygenase subunit beta: benB; benzoate/toluate 1,2-dioxygenase reductase component: CEJ39_00975.
3-Fluorocyclohexadiene-cis,cis-1,2-diol-1-carboxylate <=> 3-Fluorocatechol. 3-Fluorocyclohexadiene-cis,cis-1,2-diol-1-carboxylate + NAD+ <=> 3-Fluorocatechol + NADH + CO2 + H+ (R08111, EC 1.3.1.25). Catalysed by dihydroxycyclohexadiene carboxylate dehydrogenase: benD.
3-Fluorobenzoate <=> 5-Fluorocyclohexadiene-cis,cis-1,2-diol-1-carboxylate. 3-Fluorobenzoate + NADH + H+ + Oxygen <=> 5-Fluorocyclohexadiene-cis,cis-1,2-diol-1-carboxylate + NAD+ (R08109, EC 1.14.12.10). Catalysed by benzoate/toluate 1,2-dioxygenase subunit alpha: benA; benzoate/toluate 1,2-dioxygenase subunit beta: benB; benzoate/toluate 1,2-dioxygenase reductase component: CEJ39_00975.
5-Fluorocyclohexadiene-cis,cis-1,2-diol-1-carboxylate <=> 4-Fluorocatechol. 5-Fluorocyclohexadiene-cis,cis-1,2-diol-1-carboxylate + NAD+ <=> 4-Fluorocatechol + NADH + CO2 + H+ (R08112, EC 1.3.1.25). Catalysed by dihydroxycyclohexadiene carboxylate dehydrogenase: benD.
4-Fluorobenzoate <=> 4-Fluorocyclohexadiene-cis,cis-1,2-diol-1-carboxylate. 4-Fluorobenzoate + NADH + H+ + Oxygen <=> 4-Fluorocyclohexadiene-cis,cis-1,2-diol-1-carboxylate + NAD+ (R08110, EC 1.14.12.10). Catalysed by benzoate/toluate 1,2-dioxygenase subunit alpha: benA; benzoate/toluate 1,2-dioxygenase subunit beta: benB; benzoate/toluate 1,2-dioxygenase reductase component: CEJ39_00975.
4-Fluorocyclohexadiene-cis,cis-1,2-diol-1-carboxylate <=> 4-Fluorocatechol. 4-Fluorocyclohexadiene-cis,cis-1,2-diol-1-carboxylate + NAD+ <=> 4-Fluorocatechol + NADH + CO2 + H+ (R08113, EC 1.3.1.25). Catalysed by dihydroxycyclohexadiene carboxylate dehydrogenase: benD.
Tetrachlorocatechol <=> Tetrachloro-cis,cis-muconate. Tetrachlorocatechol + Oxygen <=> Tetrachloro-cis,cis-muconate (R09134, EC 1.13.11.1). Catalysed by catechol 1,2-dioxygenase: catA.
2,3,5-Trichlorodienelactone <=> 2,3,5-Trichloromaleylacetate. 2,3,5-Trichlorodienelactone + H2O <=> 2,3,5-Trichloromaleylacetate (R09136, EC 3.1.1.45). Catalysed by carboxymethylenebutenolidase: CEJ39_22740.
2,3,5-Trichloromaleylacetate <=> 2,4-Dichloro-3-oxoadipate. 2,3,5-Trichloromaleylacetate + 2 NADH + 2 H+ <=> 2,4-Dichloro-3-oxoadipate + 2 NAD+ + Hydrochloric acid (R09137, EC 1.3.1.32). Catalysed by maleylacetate reductase: CEJ39_07955, CEJ39_21870.
2,3,5-Trichloromaleylacetate <=> 2,4-Dichloro-3-oxoadipate. 2,3,5-Trichloromaleylacetate + 2 NADPH + 2 H+ <=> 2,4-Dichloro-3-oxoadipate + 2 NADP+ + Hydrochloric acid (R09138, EC 1.3.1.32). Catalysed by maleylacetate reductase: CEJ39_07955, CEJ39_21870.
3-Chloro-2-methyldienelactone <=> 3-Chloro-2-methylmaleylacetate. 3-Chloro-2-methyldienelactone + H2O <=> 3-Chloro-2-methylmaleylacetate (R09220, EC 3.1.1.45). Catalysed by carboxymethylenebutenolidase: CEJ39_22740.
2-Chloro-5-methyl-cis-dienelactone <=> 2-Chloro-5-methylmaleylacetate. 2-Chloro-5-methyl-cis-dienelactone + H2O <=> 2-Chloro-5-methylmaleylacetate (R09222, EC 3.1.1.45). Catalysed by carboxymethylenebutenolidase: CEJ39_22740.
2-Chloro-5-methylmaleylacetate <=> 5-Methylmaleylacetate. 2-Chloro-5-methylmaleylacetate + NADH + H+ <=> 5-Methylmaleylacetate + NAD+ + Hydrochloric acid (R09223, EC 1.3.1.32). Catalysed by maleylacetate reductase: CEJ39_07955, CEJ39_21870.
5-Methylmaleylacetate <=> 2-Methyl-3-oxoadipate. 5-Methylmaleylacetate + NADH + H+ <=> 2-Methyl-3-oxoadipate + NAD+ (R09224, EC 1.3.1.32). Catalysed by maleylacetate reductase: CEJ39_07955, CEJ39_21870.
(4S)-Limonene-1,2-epoxide <=> (1R,2R,4S)-Limonene-1,2-diol. (4S)-Limonene-1,2-epoxide + H2O <=> (1R,2R,4S)-Limonene-1,2-diol (R09387, EC 3.3.2.8). Catalysed by limonene-1,2-epoxide hydrolase: CEJ39_08385, CEJ39_10455.
5alpha-Androstane-3,17-dione <=> Androstenedione. 5alpha-Androstane-3,17-dione + Acceptor <=> Androstenedione + Reduced acceptor (R01834, EC 1.3.99.5). Catalysed by 3-oxo-5alpha-steroid 4-dehydrogenase: CEJ39_06655.
5-Androstene-3,17-dione <=> Androstenedione (R09955, EC 5.3.3.1). Catalysed by steroid Delta-isomerase: CEJ39_02755, CEJ39_05755, CEJ39_21545.
Methanesulfonic acid <=> Sulfite. Methanesulfonic acid + Reduced FMN + Oxygen <=> FMN + Sulfite + H2O + Formaldehyde (R10206, EC 1.14.14.34, 1.14.14.5). Catalysed by FMN reductase: CEJ39_09990, CEJ39_15665; alkanesulfonate monooxygenase: CEJ39_02695, CEJ39_04390.
o-Methoxyphenol <=> Catechol. o-Methoxyphenol + [Reduced NADPH---hemoprotein reductase] + Oxygen <=> Catechol + [Oxidized NADPH---hemoprotein reductase] + Formaldehyde + H2O (R12301, EC 1.14.14.-). Catalysed by aromatic O-demethylase, cytochrome P450 subunit: CEJ39_00955; aromatic O-demethylase, reductase subunit: CEJ39_00960.
3,24-Dioxocholest-4-en-26-oyl-CoA <=> 3-Oxochol-4-en-24-oyl-CoA. 3,24-Dioxocholest-4-en-26-oyl-CoA + CoA <=> 3-Oxochol-4-en-24-oyl-CoA + Propanoyl-CoA (R13467, EC 2.3.1.16). Catalysed by acetyl-CoA acyltransferase: CEJ39_02055.
3-Oxochol-4-en-24-oyl-CoA <=> 3-Oxochol-4,22-dien-24-oyl-CoA. 3-Oxochol-4-en-24-oyl-CoA + Acceptor <=> 3-Oxochol-4,22-dien-24-oyl-CoA + Reduced acceptor (R13468, EC 1.3.99.-). Catalysed by 3-oxochol-4-en-24-oyl-CoA dehydrogenase: CEJ39_05305.
3,22-Dioxochol-4-en-24-oyl-CoA <=> 3-Oxopregnene-20-carboxyl-CoA. 3,22-Dioxochol-4-en-24-oyl-CoA + CoA <=> 3-Oxopregnene-20-carboxyl-CoA + Acetyl-CoA (R13471, EC 2.3.1.16). Catalysed by acetyl-CoA acyltransferase: CEJ39_02055.
3-Oxo-4,17-pregnadiene-20-carboxyl-CoA <=> 17-Hydroxy-3-oxo-4-pregnene-20-carboxyl-CoA. 3-Oxo-4,17-pregnadiene-20-carboxyl-CoA + H2O <=> 17-Hydroxy-3-oxo-4-pregnene-20-carboxyl-CoA (R13473, EC 4.2.1.-). Catalysed by 3-oxo-4,17-pregnadiene-20-carboxyl-CoA hydratase alpha subunit: CEJ39_05320, CEJ39_05710; 3-oxo-4,17-pregnadiene-20-carboxyl-CoA hydratase beta subunit: CEJ39_05325, CEJ39_05700.
17-Hydroxy-3-oxo-4-pregnene-20-carboxyl-CoA <=> Androstenedione. 17-Hydroxy-3-oxo-4-pregnene-20-carboxyl-CoA <=> Androstenedione + Propanoyl-CoA (R13474, EC 4.1.3.-). Catalysed by 17-hydroxy-3-oxo-4-pregnene-20-carboxyl-CoA lyase: CEJ39_05330, CEJ39_05695.
3-[(3aS,4S,5R,7aS)-5-Hydroxy-7a-methyl-1-oxooctahydro-1H-inden-4-yl]-3-oxopropanoyl-CoA <=> (3aS,4S,5R,7aS)-5-Hydroxy-7a-methyl-1-oxooctahydro-1H-indene-4-carboxyl-CoA + Acetyl-CoA. 3-[(3aS,4S,5R,7aS)-5-Hydroxy-7a-methyl-1-oxooctahydro-1H-inden-4-yl]-3-oxopropanoyl-CoA + CoA <=> (3aS,4S,5R,7aS)-5-Hydroxy-7a-methyl-1-oxooctahydro-1H-indene-4-carboxyl-CoA + Acetyl-CoA (R13479, EC 2.3.1.16). Catalysed by acetyl-CoA acyltransferase: CEJ39_02055.
9-Carboxy-6-methyl-3,7-dioxononanoyl-CoA <=> 7-Carboxy-4-methyl-5-oxoheptanoyl-CoA. 9-Carboxy-6-methyl-3,7-dioxononanoyl-CoA + CoA <=> 7-Carboxy-4-methyl-5-oxoheptanoyl-CoA + Acetyl-CoA (R13483, EC 2.3.1.16). Catalysed by acetyl-CoA acyltransferase: CEJ39_02055.
Guanidine <=> Carboxyguanidine. ATP + Guanidine + HCO3- <=> ADP + Orthophosphate + Carboxyguanidine (R13626, EC 6.3.4.26). Catalysed by urea/guanidine carboxylase: CEJ39_09635.

Other genes on the map:
CEJ39_16895: 2Fe-2S ferredoxin [K04755]
CEJ39_05310: acyl-CoA dehydrogenase [K22821; EC 1.3.99.-]
CEJ39_05315: acyl-CoA dehydrogenase [K22822; EC 1.3.99.-]

Modules complete in this genome:
Ectoine biosynthesis, aspartate => ectoine (M00033)
Pentose phosphate pathway (Pentose phosphate cycle) (M00004)
Pentose phosphate pathway, oxidative phase, glucose-6P => ribulose-5P (M00006)
Pentose phosphate pathway, non-oxidative phase, fructose-6P => ribose-5P (M00007)
Assimilatory sulfate reduction, sulfate => H2S (M00176)
Dissimilatory nitrate reduction, nitrate => ammonia (M00530)
Benzoate degradation, benzoate => catechol / methylbenzoate => methylcatechol (M00551)
Catechol ortho-cleavage, catechol => 3-oxoadipate (M00568)
Phosphate acetyltransferase-acetate kinase pathway, acetyl-CoA => acetate (M00579)
